# Biosynthesis of secondary metabolites - Brenneria rubrifaciens (part 1 of 3)
KEGG pathway brb01110
Organism: Brenneria rubrifaciens (Prokaryotes > Bacteria > Enterobacteria > Brenneria)
The steps and any description are KEGG's general ones. This genome's genes are matched to them by orthology.
Class: Pathway map

Heme biosynthesis, plants and bacteria, glutamate => heme (module M00121, complete in this genome)
(1) L-Glutamate <=> L-Glutamyl-tRNA(Glu). tRNA(Glu) + L-Glutamate + ATP <=> L-Glutamyl-tRNA(Glu) + Diphosphate + AMP (R05578, EC 6.1.1.17). Catalysed by glutamyl-tRNA synthetase: EH207_13120.
(2) L-Glutamyl-tRNA(Glu) <=> (S)-4-Amino-5-oxopentanoate. L-Glutamyl-tRNA(Glu) + NADPH + H+ <=> (S)-4-Amino-5-oxopentanoate + tRNA(Glu) + NADP+ (R04109, EC 1.2.1.70). Catalysed by glutamyl-tRNA reductase: EH207_08710.
(3) (S)-4-Amino-5-oxopentanoate <=> 5-Aminolevulinate. 5-Aminolevulinate <=> (S)-4-Amino-5-oxopentanoate (R02272, EC 5.4.3.8). Catalysed by glutamate-1-semialdehyde 2,1-aminomutase: hemL (EH207_13235).
(4) 5-Aminolevulinate <=> Porphobilinogen. 2 5-Aminolevulinate <=> Porphobilinogen + 2 H2O (R00036, EC 4.2.1.24). Catalysed by porphobilinogen synthase: hemB (EH207_15175).
(5) Porphobilinogen <=> Hydroxymethylbilane. 4 Porphobilinogen + H2O <=> Hydroxymethylbilane + 4 Ammonia (R00084, EC 2.5.1.61). Catalysed by hydroxymethylbilane synthase: EH207_16050.
(6) Hydroxymethylbilane <=> Uroporphyrinogen III. Hydroxymethylbilane <=> Uroporphyrinogen III + H2O (R03165, EC 4.2.1.75). Catalysed by uroporphyrinogen-III synthase: EH207_16055.
(7) Uroporphyrinogen III <=> Coproporphyrinogen III. Uroporphyrinogen III <=> Coproporphyrinogen III + 4 CO2 (R03197, EC 4.1.1.37). Catalysed by uroporphyrinogen decarboxylase: EH207_16420.
(8) Coproporphyrinogen III <=> Protoporphyrinogen IX. Coproporphyrinogen III + Oxygen <=> Protoporphyrinogen IX + 2 CO2 + 2 H2O (R03220, EC 1.3.3.3). Catalysed by coproporphyrinogen III oxidase: EH207_03180. Alternatively: Coproporphyrinogen III + 2 S-Adenosyl-L-methionine <=> Protoporphyrinogen IX + 2 CO2 + 2 L-Methionine + 2 5'-Deoxyadenosine (R06895, EC 1.3.98.3). Catalysed by oxygen-independent coproporphyrinogen III oxidase: hemN (EH207_17615).
(9) Protoporphyrinogen IX <=> Protoporphyrin. Protoporphyrinogen IX + 3 Quinone <=> Protoporphyrin + 3 Hydroquinone (R09489, EC 1.3.5.3). Catalysed by menaquinone-dependent protoporphyrinogen oxidase: EH207_15130.
(10) Protoporphyrin <=> Heme. Protoporphyrin + Fe2+ <=> Heme + 2 H+ (R00310, EC 4.98.1.1). Catalysed by protoporphyrin/coproporphyrin ferrochelatase: EH207_04895.

Valine/isoleucine biosynthesis, pyruvate => valine / 2-oxobutanoate => isoleucine (module M00019, complete in this genome)
(1) Pyruvate <=> (S)-2-Acetolactate. (S)-2-Acetolactate + CO2 <=> 2 Pyruvate (R00226, EC 2.2.1.6). Catalysed by acetolactate synthase I/II/III large subunit: EH207_07715, EH207_14230, EH207_14325, EH207_16260; acetolactate synthase I/III small subunit: ilvN (EH207_14225), EH207_14330; acetolactate synthase II small subunit: EH207_16255.
(2) (S)-2-Acetolactate <=> 3-Hydroxy-3-methyl-2-oxobutanoic acid (R05071, EC 1.1.1.86). Catalysed by ketol-acid reductoisomerase: EH207_16220.
(3) 3-Hydroxy-3-methyl-2-oxobutanoic acid <=> (R)-2,3-Dihydroxy-3-methylbutanoate. (R)-2,3-Dihydroxy-3-methylbutanoate + NADP+ <=> 3-Hydroxy-3-methyl-2-oxobutanoic acid + NADPH + H+ (R04440, EC 1.1.1.86). Catalysed by ketol-acid reductoisomerase: EH207_16220.
  Alternative to steps 2-3: (S)-2-Acetolactate => (R)-2,3-Dihydroxy-3-methylbutanoate. (R)-2,3-Dihydroxy-3-methylbutanoate + NADP+ <=> (S)-2-Acetolactate + NADPH + H+ (R04439, EC 1.1.1.86). Catalysed by ketol-acid reductoisomerase: EH207_16220.
(4) (R)-2,3-Dihydroxy-3-methylbutanoate <=> 3-Methyl-2-oxobutanoic acid. (R)-2,3-Dihydroxy-3-methylbutanoate <=> 3-Methyl-2-oxobutanoic acid + H2O (R04441, EC 4.2.1.9). Catalysed by dihydroxy-acid dehydratase: EH207_16245.
(5) 3-Methyl-2-oxobutanoic acid <=> L-Valine. L-Valine + 2-Oxoglutarate <=> 3-Methyl-2-oxobutanoic acid + L-Glutamate (R01214, EC 2.6.1.42). Catalysed by branched-chain amino acid aminotransferase: EH207_16250.
(6) New starting compound: 2-Oxobutanoate <=> (S)-2-Aceto-2-hydroxybutanoate. Pyruvate + 2-Oxobutanoate <=> (S)-2-Aceto-2-hydroxybutanoate + CO2 (R08648, EC 2.2.1.6). Catalysed by acetolactate synthase I/II/III large subunit: EH207_07715, EH207_14230, EH207_14325, EH207_16260; acetolactate synthase I/III small subunit: ilvN, EH207_14330; acetolactate synthase II small subunit: EH207_16255.
(7) (S)-2-Aceto-2-hydroxybutanoate <=> (R)-3-Hydroxy-3-methyl-2-oxopentanoate (R05069, EC 1.1.1.86). Catalysed by ketol-acid reductoisomerase: EH207_16220.
(8) (R)-3-Hydroxy-3-methyl-2-oxopentanoate <=> (R)-2,3-Dihydroxy-3-methylpentanoate. (R)-2,3-Dihydroxy-3-methylpentanoate + NADP+ <=> (R)-3-Hydroxy-3-methyl-2-oxopentanoate + NADPH + H+ (R05068, EC 1.1.1.86). Catalysed by ketol-acid reductoisomerase: EH207_16220.
(9) (R)-2,3-Dihydroxy-3-methylpentanoate <=> (S)-3-Methyl-2-oxopentanoic acid. (R)-2,3-Dihydroxy-3-methylpentanoate <=> (S)-3-Methyl-2-oxopentanoic acid + H2O (R05070, EC 4.2.1.9). Catalysed by dihydroxy-acid dehydratase: EH207_16245.
(10) (S)-3-Methyl-2-oxopentanoic acid <=> L-Isoleucine. L-Isoleucine + 2-Oxoglutarate <=> (S)-3-Methyl-2-oxopentanoic acid + L-Glutamate (R02199, EC 2.6.1.42). Catalysed by branched-chain amino acid aminotransferase: EH207_16250.

Histidine biosynthesis, PRPP => histidine (module M00026, complete in this genome)
(1) 5-Phospho-alpha-D-ribose 1-diphosphate <=> 1-(5-Phospho-D-ribosyl)-ATP. 1-(5-Phospho-D-ribosyl)-ATP + Diphosphate <=> ATP + 5-Phospho-alpha-D-ribose 1-diphosphate (R01071, EC 2.4.2.17). Catalysed by ATP phosphoribosyltransferase: EH207_10085.
(2) 1-(5-Phospho-D-ribosyl)-ATP <=> Phosphoribosyl-AMP. 1-(5-Phospho-D-ribosyl)-ATP + H2O <=> Phosphoribosyl-AMP + Diphosphate (R04035, EC 3.6.1.31). Catalysed by phosphoribosyl-AMP cyclohydrolase / phosphoribosyl-ATP pyrophosphohydrolase: EH207_10120.
(3) Phosphoribosyl-AMP <=> 5-(5-Phospho-D-ribosylaminoformimino)-1-(5-phosphoribosyl)-imidazole-4-carboxamide. Phosphoribosyl-AMP + H2O <=> 5-(5-Phospho-D-ribosylaminoformimino)-1-(5-phosphoribosyl)-imidazole-4-carboxamide (R04037, EC 3.5.4.19). Catalysed by phosphoribosyl-AMP cyclohydrolase / phosphoribosyl-ATP pyrophosphohydrolase: EH207_10120.
(4) 5-(5-Phospho-D-ribosylaminoformimino)-1-(5-phosphoribosyl)-imidazole-4-carboxamide <=> N-(5'-Phospho-D-1'-ribulosylformimino)-5-amino-1-(5''-phospho-D-ribosyl)-4-imidazolecarboxamide (R04640, EC 5.3.1.16). Catalysed by phosphoribosylformimino-5-aminoimidazole carboxamide ribotide isomerase: hisA (EH207_10110).
(5) N-(5'-Phospho-D-1'-ribulosylformimino)-5-amino-1-(5''-phospho-D-ribosyl)-4-imidazolecarboxamide <=> D-erythro-1-(Imidazol-4-yl)glycerol 3-phosphate. N-(5'-Phospho-D-1'-ribulosylformimino)-5-amino-1-(5''-phospho-D-ribosyl)-4-imidazolecarboxamide + L-Glutamine <=> D-erythro-1-(Imidazol-4-yl)glycerol 3-phosphate + 1-(5'-Phosphoribosyl)-5-amino-4-imidazolecarboxamide + L-Glutamate (R04558, EC 4.3.2.10). Catalysed by imidazole glycerol-phosphate synthase subunit HisF: hisF (EH207_10115); imidazole glycerol-phosphate synthase subunit HisH: hisH (EH207_10105).
(6) D-erythro-1-(Imidazol-4-yl)glycerol 3-phosphate <=> 3-(Imidazol-4-yl)-2-oxopropyl phosphate. D-erythro-1-(Imidazol-4-yl)glycerol 3-phosphate <=> 3-(Imidazol-4-yl)-2-oxopropyl phosphate + H2O (R03457, EC 4.2.1.19). Catalysed by imidazoleglycerol-phosphate dehydratase / histidinol-phosphatase: hisB (EH207_10100).
(7) 3-(Imidazol-4-yl)-2-oxopropyl phosphate <=> L-Histidinol phosphate. L-Histidinol phosphate + 2-Oxoglutarate <=> 3-(Imidazol-4-yl)-2-oxopropyl phosphate + L-Glutamate (R03243, EC 2.6.1.9). Catalysed by histidinol-phosphate aminotransferase: EH207_10095, EH207_10950.
(8) L-Histidinol phosphate <=> L-Histidinol. L-Histidinol phosphate + H2O <=> L-Histidinol + Orthophosphate (R03013, EC 3.1.3.15). Catalysed by imidazoleglycerol-phosphate dehydratase / histidinol-phosphatase: hisB.
(9) L-Histidinol <=> L-Histidinal. L-Histidinol + NAD+ <=> L-Histidinal + NADH + H+ (R03012, EC 1.1.1.23). Catalysed by histidinol dehydrogenase: hisD (EH207_10090).
(10) L-Histidinal <=> L-Histidine. L-Histidinal + H2O + NAD+ <=> L-Histidine + NADH + H+ (R01163, EC 1.1.1.23). Catalysed by histidinol dehydrogenase: hisD.

Riboflavin biosynthesis, plants and bacteria, GTP => riboflavin/FMN/FAD (module M00125, complete in this genome)
(1) GTP <=> 2,5-Diamino-6-(5-phospho-D-ribosylamino)pyrimidin-4(3H)-one. GTP + 4 H2O <=> Formate + 2,5-Diamino-6-(5-phospho-D-ribosylamino)pyrimidin-4(3H)-one + 2 Orthophosphate (R00425, EC 3.5.4.25). Catalysed by GTP cyclohydrolase II: ribA (EH207_07975).
(2) 2,5-Diamino-6-(5-phospho-D-ribosylamino)pyrimidin-4(3H)-one <=> 5-Amino-6-(5'-phosphoribosylamino)uracil. 2,5-Diamino-6-(5-phospho-D-ribosylamino)pyrimidin-4(3H)-one + H2O <=> 5-Amino-6-(5'-phosphoribosylamino)uracil + Ammonia (R03459, EC 3.5.4.26). Catalysed by diaminohydroxyphosphoribosylaminopyrimidine deaminase / 5-amino-6-(5-phosphoribosylamino)uracil reductase: ribD (EH207_04600).
(3) 5-Amino-6-(5'-phosphoribosylamino)uracil <=> 5-Amino-6-(5'-phospho-D-ribitylamino)uracil. 5-Amino-6-(5'-phospho-D-ribitylamino)uracil + NADP+ <=> 5-Amino-6-(5'-phosphoribosylamino)uracil + NADPH + H+ (R03458, EC 1.1.1.193). Catalysed by diaminohydroxyphosphoribosylaminopyrimidine deaminase / 5-amino-6-(5-phosphoribosylamino)uracil reductase: ribD.
(4) 5-Amino-6-(5'-phospho-D-ribitylamino)uracil <=> 5-Amino-6-(1-D-ribitylamino)uracil. 5-Amino-6-(5'-phospho-D-ribitylamino)uracil + H2O <=> 5-Amino-6-(1-D-ribitylamino)uracil + Orthophosphate (R07280, EC 3.1.3.104). Catalysed by FMN hydrolase / 5-amino-6-(5-phospho-D-ribitylamino)uracil phosphatase: yigB (EH207_16015).
(5) New starting compound: D-Ribulose 5-phosphate <=> L-3,4-Dihydroxybutan-2-one 4-phosphate. D-Ribulose 5-phosphate <=> L-3,4-Dihydroxybutan-2-one 4-phosphate + Formate (R07281, EC 4.1.99.12). Catalysed by 3,4-dihydroxy 2-butanone 4-phosphate synthase: ribB (EH207_03260).
(6) 5-Amino-6-(1-D-ribitylamino)uracil + L-3,4-Dihydroxybutan-2-one 4-phosphate <=> 6,7-Dimethyl-8-(D-ribityl)lumazine. 5-Amino-6-(1-D-ribitylamino)uracil + L-3,4-Dihydroxybutan-2-one 4-phosphate <=> 6,7-Dimethyl-8-(D-ribityl)lumazine + 2 H2O + Orthophosphate (R04457, EC 2.5.1.78). Catalysed by 6,7-dimethyl-8-ribityllumazine synthase: EH207_04605.
(7) 6,7-Dimethyl-8-(D-ribityl)lumazine <=> Riboflavin. 2 6,7-Dimethyl-8-(D-ribityl)lumazine <=> Riboflavin + 5-Amino-6-(1-D-ribitylamino)uracil (R00066, EC 2.5.1.9). Catalysed by riboflavin synthase: EH207_07885.
(8) Riboflavin <=> FMN. ATP + Riboflavin <=> ADP + FMN (R00549, EC 2.7.1.26). Catalysed by riboflavin kinase / FMN adenylyltransferase: EH207_14495.
(9) FMN <=> FAD. ATP + FMN <=> Diphosphate + FAD (R00161, EC 2.7.7.2). Catalysed by riboflavin kinase / FMN adenylyltransferase: EH207_14495.

Menaquinone biosynthesis, chorismate (+ polyprenyl-PP) => menaquinol (module M00116, complete in this genome)
(1) Chorismate <=> Isochorismate (R01717, EC 5.4.4.2). Catalysed by isochorismate synthase: EH207_01800; menaquinone-specific isochorismate synthase: menF (EH207_05030).
(2) Isochorismate <=> 2-Succinyl-5-enolpyruvyl-6-hydroxy-3-cyclohexene-1-carboxylate. Isochorismate + 2-Oxoglutarate <=> 2-Succinyl-5-enolpyruvyl-6-hydroxy-3-cyclohexene-1-carboxylate + CO2 (R08165, EC 2.2.1.9). Catalysed by 2-succinyl-5-enolpyruvyl-6-hydroxy-3-cyclohexene-1-carboxylate synthase: EH207_05035.
(3) 2-Succinyl-5-enolpyruvyl-6-hydroxy-3-cyclohexene-1-carboxylate <=> (1R,6R)-6-Hydroxy-2-succinylcyclohexa-2,4-diene-1-carboxylate. 2-Succinyl-5-enolpyruvyl-6-hydroxy-3-cyclohexene-1-carboxylate <=> (1R,6R)-6-Hydroxy-2-succinylcyclohexa-2,4-diene-1-carboxylate + Pyruvate (R08166, EC 4.2.99.20). Catalysed by 2-succinyl-6-hydroxy-2,4-cyclohexadiene-1-carboxylate synthase: EH207_05040.
(4) (1R,6R)-6-Hydroxy-2-succinylcyclohexa-2,4-diene-1-carboxylate <=> 2-Succinylbenzoate. 2-Succinylbenzoate + H2O <=> (1R,6R)-6-Hydroxy-2-succinylcyclohexa-2,4-diene-1-carboxylate (R04031, EC 4.2.1.113). Catalysed by o-succinylbenzoate synthase: EH207_05050.
(5) 2-Succinylbenzoate <=> 2-Succinylbenzoyl-CoA. ATP + 2-Succinylbenzoate + CoA <=> AMP + Diphosphate + 2-Succinylbenzoyl-CoA (R04030, EC 6.2.1.26). Catalysed by o-succinylbenzoate---CoA ligase: EH207_05055.
(6) 2-Succinylbenzoyl-CoA <=> 1,4-Dihydroxy-2-naphthoyl-CoA. 2-Succinylbenzoyl-CoA <=> 1,4-Dihydroxy-2-naphthoyl-CoA + H2O (R07263, EC 4.1.3.36). Catalysed by naphthoate synthase: menB (EH207_05045).
(7) 1,4-Dihydroxy-2-naphthoyl-CoA <=> 1,4-Dihydroxy-2-naphthoate. 1,4-Dihydroxy-2-naphthoyl-CoA + H2O <=> 1,4-Dihydroxy-2-naphthoate + CoA (R07262, EC 3.1.2.28). Catalysed by 1,4-dihydroxy-2-naphthoyl-CoA hydrolase: EH207_07430.
(8) 1,4-Dihydroxy-2-naphthoate + all-trans-Polyprenyl diphosphate <=> Demethylmenaquinol. all-trans-Polyprenyl diphosphate + 1,4-Dihydroxy-2-naphthoate <=> Demethylmenaquinol + Diphosphate + CO2 (R10757, EC 2.5.1.74). Catalysed by 1,4-dihydroxy-2-naphthoate polyprenyltransferase: EH207_16690.
(9) Demethylmenaquinol <=> Menaquinol. Demethylmenaquinol + S-Adenosyl-L-methionine <=> Menaquinol + S-Adenosyl-L-homocysteine (R09736, EC 2.1.1.163). Catalysed by demethylmenaquinone methyltransferase / 2-methoxy-6-polyprenyl-1,4-benzoquinol methylase: ubiE (EH207_15210).

Ubiquinone biosynthesis, prokaryotes, chorismate (+ polyprenyl-PP) => ubiquinol (module M00117, complete in this genome)
(1) Chorismate <=> 4-Hydroxybenzoate. 4-Hydroxybenzoate + Pyruvate <=> Chorismate (R01302, EC 4.1.3.40). Catalysed by chorismate lyase: EH207_02110.
(2) 4-Hydroxybenzoate + all-trans-Polyprenyl diphosphate <=> 4-Hydroxy-3-polyprenylbenzoate. all-trans-Polyprenyl diphosphate + 4-Hydroxybenzoate <=> 4-Hydroxy-3-polyprenylbenzoate + Diphosphate (R05000, EC 2.5.1.39). Catalysed by 4-hydroxybenzoate polyprenyltransferase: EH207_02115.
(3) 4-Hydroxy-3-polyprenylbenzoate <=> 2-Polyprenylphenol. 2-Polyprenylphenol + CO2 <=> 4-Hydroxy-3-polyprenylbenzoate (R04985, EC 4.1.1.98). Catalysed by 4-hydroxy-3-polyprenylbenzoate decarboxylase: EH207_15165; flavin prenyltransferase: EH207_11920.
(4) 2-Polyprenylphenol <=> 2-Polyprenyl-6-hydroxyphenol. 2-Polyprenylphenol + NADPH + H+ + Oxygen <=> 2-Polyprenyl-6-hydroxyphenol + NADP+ + H2O (R08768, EC 1.14.13.240). Catalysed by 2-polyprenylphenol 6-hydroxylase: EH207_01690.
(5) 2-Polyprenyl-6-hydroxyphenol <=> 2-Polyprenyl-6-methoxyphenol. 2-Polyprenyl-6-hydroxyphenol + S-Adenosyl-L-methionine <=> 2-Polyprenyl-6-methoxyphenol + S-Adenosyl-L-homocysteine (R08769, EC 2.1.1.222). Catalysed by 2-polyprenyl-6-hydroxyphenyl methylase / 3-demethylubiquinone-9 3-methyltransferase: ubiG (EH207_05000).
(6) 2-Polyprenyl-6-methoxyphenol <=> 2-Methoxy-6-all-trans-polyprenyl-1,4-benzoquinol. 2-Polyprenyl-6-methoxyphenol + Oxygen <=> 2-Methoxy-6-all-trans-polyprenyl-1,4-benzoquinol + H2O (R12658, EC 1.14.13.-). Catalysed by 2-octaprenyl-6-methoxyphenol hydroxylase: EH207_01695.
(7) 2-Methoxy-6-all-trans-polyprenyl-1,4-benzoquinol <=> 5-Methoxy-2-methyl-3-(all-trans-polyprenyl)benzene-1,4-diol. S-Adenosyl-L-methionine + 2-Methoxy-6-all-trans-polyprenyl-1,4-benzoquinol <=> S-Adenosyl-L-homocysteine + 5-Methoxy-2-methyl-3-(all-trans-polyprenyl)benzene-1,4-diol (R09737, EC 2.1.1.201). Catalysed by demethylmenaquinone methyltransferase / 2-methoxy-6-polyprenyl-1,4-benzoquinol methylase: ubiE.
(8) 5-Methoxy-2-methyl-3-(all-trans-polyprenyl)benzene-1,4-diol <=> 3-Demethylubiquinol. 5-Methoxy-2-methyl-3-(all-trans-polyprenyl)benzene-1,4-diol + Reduced acceptor + Oxygen <=> 3-Demethylubiquinol + Acceptor + H2O (R12067, EC 1.14.99.60). Catalysed by 3-demethoxyubiquinol 3-hydroxylase: EH207_05380.
(9) 3-Demethylubiquinol <=> Ubiquinol. S-Adenosyl-L-methionine + 3-Demethylubiquinol <=> S-Adenosyl-L-homocysteine + Ubiquinol (R12657, EC 2.1.1.64). Catalysed by 2-polyprenyl-6-hydroxyphenyl methylase / 3-demethylubiquinone-9 3-methyltransferase: ubiG.

C5 isoprenoid biosynthesis, non-mevalonate pathway (module M00096, complete in this genome)
(1) D-Glyceraldehyde 3-phosphate + Pyruvate <=> 1-Deoxy-D-xylulose 5-phosphate. Pyruvate + D-Glyceraldehyde 3-phosphate <=> 1-Deoxy-D-xylulose 5-phosphate + CO2 (R05636, EC 2.2.1.7). Catalysed by 1-deoxy-D-xylulose-5-phosphate synthase: EH207_04645.
(2) 1-Deoxy-D-xylulose 5-phosphate <=> 2-C-Methyl-D-erythritol 4-phosphate. 2-C-Methyl-D-erythritol 4-phosphate + NADP+ <=> 1-Deoxy-D-xylulose 5-phosphate + NADPH + H+ (R05688, EC 1.1.1.267). Catalysed by 1-deoxy-D-xylulose-5-phosphate reductoisomerase: EH207_03765.
(3) 2-C-Methyl-D-erythritol 4-phosphate <=> 4-(Cytidine 5'-diphospho)-2-C-methyl-D-erythritol. 2-C-Methyl-D-erythritol 4-phosphate + CTP <=> 4-(Cytidine 5'-diphospho)-2-C-methyl-D-erythritol + Diphosphate (R05633, EC 2.7.7.60). Catalysed by 2-C-methyl-D-erythritol 4-phosphate cytidylyltransferase: EH207_13490.
(4) 4-(Cytidine 5'-diphospho)-2-C-methyl-D-erythritol <=> 2-Phospho-4-(cytidine 5'-diphospho)-2-C-methyl-D-erythritol. 4-(Cytidine 5'-diphospho)-2-C-methyl-D-erythritol + ATP <=> 2-Phospho-4-(cytidine 5'-diphospho)-2-C-methyl-D-erythritol + ADP (R05634, EC 2.7.1.148). Catalysed by 4-diphosphocytidyl-2-C-methyl-D-erythritol kinase: EH207_08700.
(5) 2-Phospho-4-(cytidine 5'-diphospho)-2-C-methyl-D-erythritol <=> 2-C-Methyl-D-erythritol 2,4-cyclodiphosphate. 2-Phospho-4-(cytidine 5'-diphospho)-2-C-methyl-D-erythritol <=> 2-C-Methyl-D-erythritol 2,4-cyclodiphosphate + CMP (R05637, EC 4.6.1.12). Catalysed by 2-C-methyl-D-erythritol 2,4-cyclodiphosphate synthase: EH207_13485.
(6) 2-C-Methyl-D-erythritol 2,4-cyclodiphosphate <=> 1-Hydroxy-2-methyl-2-butenyl 4-diphosphate. 2-C-Methyl-D-erythritol 2,4-cyclodiphosphate + 2 Reduced ferredoxin <=> 1-Hydroxy-2-methyl-2-butenyl 4-diphosphate + H2O + 2 Oxidized ferredoxin (R08689, EC 1.17.7.1). Catalysed by (E)-4-hydroxy-3-methylbut-2-enyl-diphosphate synthase: EH207_12825. Alternatively: 1-Hydroxy-2-methyl-2-butenyl 4-diphosphate + H2O + Oxidized flavodoxin <=> 2-C-Methyl-D-erythritol 2,4-cyclodiphosphate + Reduced flavodoxin (R10859, EC 1.17.7.3). Catalysed by (E)-4-hydroxy-3-methylbut-2-enyl-diphosphate synthase: EH207_12825.
(7) 1-Hydroxy-2-methyl-2-butenyl 4-diphosphate <=> Isopentenyl diphosphate. 1-Hydroxy-2-methyl-2-butenyl 4-diphosphate + 2 Reduced ferredoxin + 2 H+ <=> Isopentenyl diphosphate + 2 Oxidized ferredoxin + H2O (R05884, EC 1.17.7.4). Catalysed by 4-hydroxy-3-methylbut-2-en-1-yl diphosphate reductase: EH207_14475.
(8) Isopentenyl diphosphate <=> Dimethylallyl diphosphate (R01123, EC 5.3.3.2). Catalysed by isopentenyl-diphosphate Delta-isomerase: EH207_10695.

Siroheme biosynthesis, glutamyl-tRNA => siroheme (module M00846, complete in this genome)
(1) L-Glutamyl-tRNA(Glu) <=> (S)-4-Amino-5-oxopentanoate. Reaction R04109 (EH207_08710), as in step 2 of module M00121.
(2) (S)-4-Amino-5-oxopentanoate <=> 5-Aminolevulinate. Reaction R02272 (hemL), as in step 3 of module M00121.
(3) 5-Aminolevulinate <=> Porphobilinogen. Reaction R00036 (hemB), as in step 4 of module M00121.
(4) Porphobilinogen <=> Hydroxymethylbilane. Reaction R00084 (EH207_16050), as in step 5 of module M00121.
(5) Hydroxymethylbilane <=> Uroporphyrinogen III. Reaction R03165 (EH207_16055), as in step 6 of module M00121.
(6) Uroporphyrinogen III <=> Precorrin 2. 2 S-Adenosyl-L-methionine + Uroporphyrinogen III <=> 2 S-Adenosyl-L-homocysteine + Precorrin 2 (R03194, EC 2.1.1.107). Catalysed by uroporphyrin-III C-methyltransferase / precorrin-2 dehydrogenase / sirohydrochlorin ferrochelatase: cobA (EH207_13520); uroporphyrin-III C-methyltransferase: EH207_16060.
(7) Precorrin 2 <=> Sirohydrochlorin. Precorrin 2 + NAD+ <=> Sirohydrochlorin + NADH + H+ (R03947, EC 1.3.1.76). Catalysed by uroporphyrin-III C-methyltransferase / precorrin-2 dehydrogenase / sirohydrochlorin ferrochelatase: cobA.
(8) Sirohydrochlorin <=> Siroheme. Siroheme + 2 H+ <=> Fe2+ + Sirohydrochlorin (R02864, EC 4.99.1.4). Catalysed by uroporphyrin-III C-methyltransferase / precorrin-2 dehydrogenase / sirohydrochlorin ferrochelatase: cobA.

Ubiquinone biosynthesis, O2-independent, prokaryotes, chorismate (+ polyprenyl-PP) => ubiquinol (module M00989, complete in this genome)
(1) Chorismate <=> 4-Hydroxybenzoate. Reaction R01302 (EH207_02110), as in step 1 of module M00117.
(2) 4-Hydroxybenzoate + all-trans-Polyprenyl diphosphate <=> 4-Hydroxy-3-polyprenylbenzoate. Reaction R05000 (EH207_02115), as in step 2 of module M00117.
(3) 4-Hydroxy-3-polyprenylbenzoate <=> 2-Polyprenylphenol. Reaction R04985 (EH207_15165, EH207_11920), as in step 3 of module M00117.
(4) 2-Polyprenylphenol <=> 2-Polyprenyl-6-hydroxyphenol. 2-Polyprenylphenol + Prephenate + Acceptor <=> 2-Polyprenyl-6-hydroxyphenol + Phenylpyruvate + CO2 + Reduced acceptor (R13439, EC 1.97.1.15). Catalysed by 2-(all-trans-polyprenyl)phenol 6-hydroxylase (prephenate) UbiU: EH207_02480; 2-(all-trans-polyprenyl)phenol 6-hydroxylase (prephenate) UbiV: EH207_02475.
(5) 2-Polyprenyl-6-hydroxyphenol <=> 2-Polyprenyl-6-methoxyphenol. Reaction R08769 (ubiG), as in step 5 of module M00117.
(6) 2-Polyprenyl-6-methoxyphenol <=> 2-Methoxy-6-all-trans-polyprenyl-1,4-benzoquinol. 2-Polyprenyl-6-methoxyphenol + Prephenate + Acceptor <=> 2-Methoxy-6-all-trans-polyprenyl-1,4-benzoquinol + Phenylpyruvate + CO2 + Reduced acceptor (R13440, EC 1.97.1.15). Catalysed by 2-(all-trans-polyprenyl)phenol 6-hydroxylase (prephenate) UbiU: EH207_02480; 2-(all-trans-polyprenyl)phenol 6-hydroxylase (prephenate) UbiV: EH207_02475.
(7) 2-Methoxy-6-all-trans-polyprenyl-1,4-benzoquinol <=> 5-Methoxy-2-methyl-3-(all-trans-polyprenyl)benzene-1,4-diol. Reaction R09737 (ubiE), as in step 7 of module M00117.
(8) 5-Methoxy-2-methyl-3-(all-trans-polyprenyl)benzene-1,4-diol <=> 3-Demethylubiquinol. 5-Methoxy-2-methyl-3-(all-trans-polyprenyl)benzene-1,4-diol + Prephenate + Acceptor <=> 3-Demethylubiquinol + Phenylpyruvate + CO2 + Reduced acceptor (R13441, EC 1.97.1.15). Catalysed by 2-(all-trans-polyprenyl)phenol 6-hydroxylase (prephenate) UbiU: EH207_02480; 2-(all-trans-polyprenyl)phenol 6-hydroxylase (prephenate) UbiV: EH207_02475.
(9) 3-Demethylubiquinol <=> Ubiquinol. Reaction R12657 (ubiG), as in step 9 of module M00117.

Shikimate pathway, phosphoenolpyruvate + erythrose-4P => chorismate (module M00022, complete in this genome)
(1) Phosphoenolpyruvate + D-Erythrose 4-phosphate <=> 2-Dehydro-3-deoxy-D-arabino-heptonate 7-phosphate. Phosphoenolpyruvate + D-Erythrose 4-phosphate + H2O <=> 2-Dehydro-3-deoxy-D-arabino-heptonate 7-phosphate + Orthophosphate (R01826, EC 2.5.1.54). Catalysed by 3-deoxy-7-phosphoheptulonate synthase: EH207_04025, aroG (EH207_05685).
(2) 2-Dehydro-3-deoxy-D-arabino-heptonate 7-phosphate <=> 3-Dehydroquinate. 2-Dehydro-3-deoxy-D-arabino-heptonate 7-phosphate <=> 3-Dehydroquinate + Orthophosphate (R03083, EC 4.2.3.4). Catalysed by 3-dehydroquinate synthase: EH207_00460.
(3) 3-Dehydroquinate <=> 3-Dehydroshikimate. 3-Dehydroquinate <=> 3-Dehydroshikimate + H2O (R03084, EC 4.2.1.10). Catalysed by 3-dehydroquinate dehydratase II: aroQ (EH207_00970).
(4) 3-Dehydroshikimate <=> Shikimate. Shikimate + NADP+ <=> 3-Dehydroshikimate + NADPH + H+ (R02413, EC 1.1.1.25). Catalysed by shikimate dehydrogenase: EH207_00845.
(5) Shikimate <=> Shikimate 3-phosphate. ATP + Shikimate <=> ADP + Shikimate 3-phosphate (R02412, EC 2.7.1.71). Catalysed by shikimate kinase: aroK (EH207_00455), aroL (EH207_04475).
(6) Shikimate 3-phosphate <=> 5-O-(1-Carboxyvinyl)-3-phosphoshikimate. Phosphoenolpyruvate + Shikimate 3-phosphate <=> Orthophosphate + 5-O-(1-Carboxyvinyl)-3-phosphoshikimate (R03460, EC 2.5.1.19). Catalysed by 3-phosphoshikimate 1-carboxyvinyltransferase: aroA (EH207_10175).
(7) 5-O-(1-Carboxyvinyl)-3-phosphoshikimate <=> Chorismate. 5-O-(1-Carboxyvinyl)-3-phosphoshikimate <=> Chorismate + Orthophosphate (R01714, EC 4.2.3.5). Catalysed by chorismate synthase: EH207_12015.

Tryptophan biosynthesis, chorismate => tryptophan (module M00023, complete in this genome)
(1) Chorismate <=> Anthranilate. Chorismate + Ammonia <=> Anthranilate + Pyruvate + H2O (R00985, EC 4.1.3.27). Catalysed by anthranilate synthase component I: EH207_09005; anthranilate synthase component II: EH207_09010. Alternatively: Chorismate + L-Glutamine <=> Anthranilate + Pyruvate + L-Glutamate (R00986, EC 4.1.3.27). Catalysed by anthranilate synthase component I: EH207_09005; anthranilate synthase component II: EH207_09010.
(2) Anthranilate <=> N-(5-Phospho-D-ribosyl)anthranilate. N-(5-Phospho-D-ribosyl)anthranilate + Diphosphate <=> Anthranilate + 5-Phospho-alpha-D-ribose 1-diphosphate (R01073, EC 2.4.2.18). Catalysed by anthranilate phosphoribosyltransferase: trpD (EH207_09015).
(3) N-(5-Phospho-D-ribosyl)anthranilate <=> 1-(2-Carboxyphenylamino)-1-deoxy-D-ribulose 5-phosphate (R03509, EC 5.3.1.24). Catalysed by indole-3-glycerol phosphate synthase / phosphoribosylanthranilate isomerase: trpF (EH207_09020).
(4) 1-(2-Carboxyphenylamino)-1-deoxy-D-ribulose 5-phosphate <=> Indoleglycerol phosphate. 1-(2-Carboxyphenylamino)-1-deoxy-D-ribulose 5-phosphate <=> Indoleglycerol phosphate + CO2 + H2O (R03508, EC 4.1.1.48). Catalysed by indole-3-glycerol phosphate synthase / phosphoribosylanthranilate isomerase: trpF.
(5) Indoleglycerol phosphate <=> L-Tryptophan. L-Serine + Indoleglycerol phosphate <=> L-Tryptophan + D-Glyceraldehyde 3-phosphate + H2O (R02722, EC 4.2.1.20). Catalysed by tryptophan synthase alpha chain: EH207_09030; tryptophan synthase beta chain: trpB (EH207_09025).

Threonine biosynthesis, aspartate => homoserine => threonine (module M00018, complete in this genome)
(1) L-Aspartate <=> 4-Phospho-L-aspartate. ATP + L-Aspartate <=> ADP + 4-Phospho-L-aspartate (R00480, EC 2.7.2.4). Catalysed by aspartate kinase: lysC (EH207_15075); bifunctional aspartokinase / homoserine dehydrogenase 1: EH207_14565; bifunctional aspartokinase / homoserine dehydrogenase 2: EH207_16645.
(2) 4-Phospho-L-aspartate <=> L-Aspartate 4-semialdehyde. L-Aspartate 4-semialdehyde + Orthophosphate + NADP+ <=> 4-Phospho-L-aspartate + NADPH + H+ (R02291, EC 1.2.1.11). Catalysed by aspartate-semialdehyde dehydrogenase: asd (EH207_15935).
(3) L-Aspartate 4-semialdehyde <=> L-Homoserine. L-Homoserine + NAD+ <=> L-Aspartate 4-semialdehyde + NADH + H+ (R01773, EC 1.1.1.3). Catalysed by bifunctional aspartokinase / homoserine dehydrogenase 1: EH207_14565; bifunctional aspartokinase / homoserine dehydrogenase 2: EH207_16645. Alternatively: L-Homoserine + NADP+ <=> L-Aspartate 4-semialdehyde + NADPH + H+ (R01775, EC 1.1.1.3). Catalysed by bifunctional aspartokinase / homoserine dehydrogenase 1: EH207_14565; bifunctional aspartokinase / homoserine dehydrogenase 2: EH207_16645.
(4) L-Homoserine <=> O-Phospho-L-homoserine. ATP + L-Homoserine <=> ADP + O-Phospho-L-homoserine (R01771, EC 2.7.1.39). Catalysed by homoserine kinase: EH207_14560.
(5) O-Phospho-L-homoserine <=> L-Threonine. O-Phospho-L-homoserine + H2O <=> L-Threonine + Orthophosphate (R01466, EC 4.2.3.1). Catalysed by threonine synthase: EH207_14555.

Pantothenate biosynthesis, valine/L-aspartate => pantothenate (module M00119, complete in this genome)
(1) L-Valine <=> 3-Methyl-2-oxobutanoic acid. Reaction R01214 (EH207_16250), as in step 5 of module M00019.
(2) 3-Methyl-2-oxobutanoic acid <=> 2-Dehydropantoate. 5,10-Methylenetetrahydrofolate + 3-Methyl-2-oxobutanoic acid + H2O <=> Tetrahydrofolate + 2-Dehydropantoate (R01226, EC 2.1.2.11). Catalysed by 3-methyl-2-oxobutanoate hydroxymethyltransferase: panB (EH207_13310).
(3) 2-Dehydropantoate <=> (R)-Pantoate. (R)-Pantoate + NADP+ <=> 2-Dehydropantoate + NADPH + H+ (R02472, EC 1.1.1.169). Catalysed by 2-dehydropantoate 2-reductase: EH207_04670.
(4) New starting compound: L-Aspartate <=> beta-Alanine. L-Aspartate <=> beta-Alanine + CO2 (R00489, EC 4.1.1.11). Catalysed by aspartate 1-decarboxylase: panD (EH207_13320).
(5) (R)-Pantoate + beta-Alanine <=> Pantothenate. ATP + (R)-Pantoate + beta-Alanine <=> AMP + Diphosphate + Pantothenate (R02473, EC 6.3.2.1). Catalysed by pantoate--beta-alanine ligase: EH207_13315.
